A KEGG organism pathway
Organism: Mesoplasma syrphidae (Prokaryotes > Bacteria > Mycoplasmatota > Mesoplasma)
Projected from a reference pathway through KEGG orthologs, so not all of it need apply to this organism.
Only part of this genome's gene assignments is listed here.

Reaction sequence 1:
1) Glycerone phosphate <=> D-Glyceraldehyde 3-phosphate. D-Glyceraldehyde 3-phosphate <=> Glycerone phosphate (R01015, EC 5.3.1.1). Catalysed by triosephosphate isomerase (TIM): CXP39_03125.
2) D-Glyceraldehyde 3-phosphate <=> 3-Phospho-D-glyceroyl phosphate. D-Glyceraldehyde 3-phosphate + Orthophosphate + NAD+ <=> 3-Phospho-D-glyceroyl phosphate + NADH + H+ (R01061, EC 1.2.1.12). Catalysed by glyceraldehyde 3-phosphate dehydrogenase (phosphorylating): gap (CXP39_00955).
3) 3-Phospho-D-glyceroyl phosphate <=> 3-Phospho-D-glycerate. ATP + 3-Phospho-D-glycerate <=> ADP + 3-Phospho-D-glyceroyl phosphate (R01512, EC 2.7.2.3). Catalysed by phosphoglycerate kinase: pgk (CXP39_00960).
4) 3-Phospho-D-glycerate <=> 2-Phospho-D-glycerate. 2-Phospho-D-glycerate <=> 3-Phospho-D-glycerate (R01518, EC 5.4.2.12). Catalysed by 2,3-bisphosphoglycerate-independent phosphoglycerate mutase: CXP39_03115.
5) 2-Phospho-D-glycerate <=> Phosphoenolpyruvate. 2-Phospho-D-glycerate <=> Phosphoenolpyruvate + H2O (R00658, EC 4.2.1.11). Catalysed by enolase 1/2/3: CXP39_03025.
6) Phosphoenolpyruvate => Pyruvate. ATP + Pyruvate <=> ADP + Phosphoenolpyruvate (R00200, EC 2.7.1.40). Catalysed by pyruvate kinase: pyk (CXP39_02995).

Reaction sequence 2 (genes listed for only part of it):
1) D-Fructose 6-phosphate + D-Glyceraldehyde 3-phosphate <=> D-Erythrose 4-phosphate + D-Xylulose 5-phosphate (R01067, EC 2.2.1.1). Catalysed by transketolase: tkt (CXP39_02055).
2) D-Erythrose 4-phosphate + D-Fructose 6-phosphate <=> Sedoheptulose 7-phosphate + D-Glyceraldehyde 3-phosphate. Reaction R08575.
3) Sedoheptulose 7-phosphate + D-Glyceraldehyde 3-phosphate <=> D-Ribose 5-phosphate + D-Xylulose 5-phosphate (R01641, EC 2.2.1.1). Catalysed by transketolase: tkt.
4) D-Xylulose 5-phosphate <=> D-Ribulose 5-phosphate. D-Ribulose 5-phosphate <=> D-Xylulose 5-phosphate (R01529, EC 5.1.3.1). Catalysed by ribulose-phosphate 3-epimerase: CXP39_01050.
5) D-Ribulose 5-phosphate <=> D-Ribose 5-phosphate. D-Ribose 5-phosphate <=> D-Ribulose 5-phosphate (R01056, EC 5.3.1.6). Catalysed by ribose 5-phosphate isomerase B: CXP39_03700.

Reaction sequence 3 (genes listed for only part of it):
1) D-Ribulose 5-phosphate + Formaldehyde <=> D-arabino-Hex-3-ulose 6-phosphate. Reaction R05338.
2) D-arabino-Hex-3-ulose 6-phosphate <=> D-Fructose 6-phosphate. Reaction R05339.
3) D-Fructose 6-phosphate <=> D-Fructose 1,6-bisphosphate. ATP + D-Fructose 6-phosphate <=> ADP + D-Fructose 1,6-bisphosphate (R00756, EC 2.7.1.11). Catalysed by 6-phosphofructokinase 1: pfkA (CXP39_03000).
4) D-Fructose 1,6-bisphosphate <=> D-Glyceraldehyde 3-phosphate. D-Fructose 1,6-bisphosphate <=> Glycerone phosphate + D-Glyceraldehyde 3-phosphate (R01068, EC 4.1.2.13). Catalysed by fructose-bisphosphate aldolase, class II: fba (CXP39_00435).

Further reactions:
- N-Succinyl-LL-2,6-diaminoheptanedioate => LL-2,6-Diaminoheptanedioate. N-Succinyl-LL-2,6-diaminoheptanedioate + H2O <=> Succinate + LL-2,6-Diaminoheptanedioate (R02734, EC 3.5.1.18). Catalysed by succinyl-diaminopimelate desuccinylase: CXP39_02670.
- L-Threonine => 2-Oxobutanoate. L-Threonine <=> 2-Oxobutanoate + Ammonia (R00996, EC 4.3.1.19). Catalysed by threonine dehydratase: ilvA (CXP39_00195).
- L-Methionine => S-Adenosyl-L-methionine. Orthophosphate + Diphosphate + S-Adenosyl-L-methionine <=> ATP + L-Methionine + H2O (R00177, EC 2.5.1.6). Catalysed by S-adenosylmethionine synthetase: CXP39_01185.
- S-Adenosyl-L-homocysteine => S-Ribosyl-L-homocysteine. S-Adenosyl-L-homocysteine + H2O <=> S-Ribosyl-L-homocysteine + Adenine (R00194, EC 3.2.2.9). Catalysed by adenosylhomocysteine nucleosidase: mtnN (CXP39_01795).
- (S)-1-Pyrroline-5-carboxylate => L-Proline. L-Proline + NADP+ <=> (S)-1-Pyrroline-5-carboxylate + NADPH + H+ (R01251, EC 1.5.1.2). Catalysed by pyrroline-5-carboxylate reductase: proC (CXP39_01130).
- D-Ribose 5-phosphate => 5-Phospho-alpha-D-ribose 1-diphosphate. ATP + D-Ribose 5-phosphate <=> AMP + 5-Phospho-alpha-D-ribose 1-diphosphate (R01049, EC 2.7.6.1). Catalysed by ribose-phosphate pyrophosphokinase: CXP39_00225.
- Glycine <=> L-Serine. 5,10-Methylenetetrahydrofolate + Glycine + H2O <=> Tetrahydrofolate + L-Serine (R00945, EC 2.1.2.1). Catalysed by glycine hydroxymethyltransferase: glyA (CXP39_03695).
- L-Serine => Pyruvate. L-Serine <=> Pyruvate + Ammonia (R00220, EC 4.3.1.19). Catalysed by threonine dehydratase: ilvA.
- (S)-1-Pyrroline-5-carboxylate => L-Proline. L-Proline + NAD+ <=> (S)-1-Pyrroline-5-carboxylate + NADH + H+ (R01248, EC 1.5.1.2). Catalysed by pyrroline-5-carboxylate reductase: proC.

The pathway described above: Biosynthesis of amino acids - Mesoplasma syrphidae
KEGG pathway msyr01230
Class: Pathway map

This map presents a modular architecture of the biosynthesis pathways of twenty amino acids, which may be viewed as consisting of the core part and its extensions. The core part is the KEGG module for conversion of three-carbon compounds from glyceraldehyde-3P to pyruvate, together with the pathways around serine and glycine. This KEGG module is the most conserved one in the KEGG MODULE database and is found in almost all the completely sequenced genomes. The extensions are the pathways containing the reaction modules RM001, RM033, RM032, and RM002 for biosynthesis of branched-chain amino acids (left) and basic amino acids (bottom), and the pathways for biosynthesis of histidine and aromatic amino acids (top right). It is interesting to note that the so-called essential amino acids that cannot be synthesized in human and other organisms generally appear in these extensions. Furthermore, the bottom extension of basic amino acids appears to be most divergent containing multiple pathways for lysine biosynthesis and multiple gene sets for arginine biosynthesis.

Modules complete in this genome:
- Glycolysis, core module involving three-carbon compounds (M00002)
- PRPP biosynthesis, ribose-5P => PRPP (M00005)
